One subsystem of Generated by homology with MetaCyc database (JunGeng/Microbiota-D3), a genome-scale metabolic model of an organism or community that the file does not name: 4 reactions and 5 genes.

reaction | equation | compartment | EC | gene rule | PMID
glyceraldehyde-3-phosphate dehydrogenase;NAD-dependent glyceraldehyde-3-phosphate dehydrogenase;NAD+-dependent glyceraldehyde-3-phosphate dehydrogenase;glyceraldehyde 3-phosphate dehydrogenase | D-glyceraldehyde 3-phosphate + NAD+ + phosphate <-> 3-phospho-D-glyceroyl-phosphate + NADH + H+ | system | 1.2.1.12 | YP_007825200.1 | -
phosphoglycerate kinase;3-phosphoglycerate kinase | ATP + 3-phospho-D-glycerate <-> ADP + 3-phospho-D-glyceroyl-phosphate | system | 2.7.2.3 | YP_007825199.1 | -
enolase;phosphoglycerate enolase;phosphopyruvate hydratase | 2-phospho-D-glycerate <-> phosphoenolpyruvate + H2O | system | 4.2.1.11 | YP_007822669.1 | -
pyruvate kinase | ADP + phosphoenolpyruvate + H+ -> ATP + pyruvate | system | 2.7.1.40 | YP_007822537.1 or YP_007823547.1 | -

Genes: YP_007825200.1, YP_007822669.1, YP_007825199.1, YP_007822537.1, YP_007823547.1

Subsystem: Entner-Doudoroff pathway I